One subsystem of Lactobacillus crispatus 125-2-CHN (Tjmoutinho/Lactobacillus), a genome-scale metabolic model of Lactobacillus crispatus: 4 reactions and 4 genes.
The model file names no subsystems; reactions are grouped by the subsystem or pathway that their identifiers have in BiGG, VMH, KEGG or MetaCyc, so a group may be only a fragment of its pathway.

- H2O + Anserine <-> beta-Alanine + 1-Methylhistidine in the cytosol. beta-Alanyl-N(pai)-methyl-L-histidine hydrolase (EC 3.4.13.20, 3.4.13.5), encoded by 575595_._3_._peg_._1810.
- H2O + N-Formyl-L-aspartate <-> L-Aspartate + Formate in the cytosol. N-Formyl-L-aspartate amidohydrolase (EC 3.5.1.15, 3.5.1.8), encoded by 575595_._3_._peg_._395.
- H+ + L-Histidine <-> CO2 + Histamine in the cytosol. L-histidine carboxy-lyase (histamine-forming) (EC 4.1.1.22, 4.1.1.28), encoded by 575595_._3_._peg_._1087.
- L-Glutamate + 5-Formiminotetrahydrofolate <-> Tetrahydrofolate + N-Formimino-L-glutamate in the cytosol. 5-Formiminotetrahydrofolate:L-glutamate N-formiminotransferase (EC 2.1.2.5), encoded by 575595_._3_._peg_._550.

Genes: 575595_._3_._peg_._1810, 575595_._3_._peg_._395, 575595_._3_._peg_._1087, 575595_._3_._peg_._550

Subsystem: Histidine metabolism